SRR9220141.asm1 (Gibbons-Lab/2021_microbiome_course_data): Nitrogen metabolism
Organism: an organism or community that the file does not name
9 reactions and 7 genes.
The model file names no subsystems; reactions are grouped by the subsystem or pathway that their identifiers have in BiGG, VMH, KEGG or MetaCyc, so a group may be only a fragment of its pathway.

- Allantoin + H2O => Allantoate + H+ in the cytosol. Allantoinase (EC 3.5.2.5), encoded by k141_49_55.
- ATP + CO2 + Ammonium <=> ADP + Carbamoyl phosphate + 2 H+ in the cytosol. Carbamate kinase (EC 2.7.2.2), encoded by k141_94_35.
- L-Glutamate + H2O + Nicotinamide adenine dinucleotide <=> 2-Oxoglutarate + 2 H+ + Nicotinamide adenine dinucleotide - reduced + Ammonia in the cytosol. Glutamate dehydrogenase (NAD) (EC 1.4.1.2, 1.4.1.3, 1.4.1.4), encoded by k141_139_3.
- CO2 + H2O <=> Carbonic acid in the cytosol. Carboxylic acid dissociation, encoded by k141_49_63.
- H+ + Nicotinamide adenine dinucleotide - reduced + 2 Nitric oxide => H2O + Nitrous oxide + Nicotinamide adenine dinucleotide in the cytosol. NADH:flavorubredoxin oxidoreductase (EC 1.7.1.14), encoded by k141_103_33 or k141_163_22.
- 5 H+ + 3 Nicotinamide adenine dinucleotide phosphate - reduced + Nitrite => 2 H2O + 3 Nicotinamide adenine dinucleotide phosphate + Ammonium in the cytosol. Nitrite Reductase (NADPH) (EC 1.7.1.4), encoded by k141_103_72 or k141_163_22.
- 4 H+ + 3 Nicotinamide adenine dinucleotide - reduced + Nitrite => H2O + 3 Nicotinamide adenine dinucleotide + Ammonium hydroxide in the cytosol. Nitrite reductase (NADH), encoded by k141_103_72.
- 4 H+ + 3 Nicotinamide adenine dinucleotide phosphate - reduced + Nitrite => H2O + 3 Nicotinamide adenine dinucleotide phosphate + Ammonium hydroxide in the cytosol. Nitrite reductase (NADPH) (EC 1.7.1.4), encoded by k141_103_72.
- H2O + 2 H+ + (-)-Ureidoglycolate => CO2 + Glyoxylate + 2 Ammonium in the cytosol. Ureidoglycolate hydrolase (EC 3.5.1.116, 3.5.3.19), no gene assigned.

Genes: k141_49_55, k141_94_35, k141_139_3, k141_49_63, k141_103_33, k141_163_22, k141_103_72